Glycosphingolipid biosynthesis-ganglio series in Homo sapiens
Subsystem of genericHuman2 (SysBioChalmers/LiverCellMetabolismSimulation), a genome-scale metabolic model of Homo sapiens. It holds 37 reactions and 27 genes.

1. (N-Acetylneuraminyl)-Galactosylglucosylceramide N-Acetylgalactosaminyltransferase (HMR_0815), EC 2.4.1.92
   LacCer pool + UDP-N-acetyl-D-galactosamine -> GA2 + UDP  (cytosol)
   Genes: B4GALNT1

2. Ganglioside Galactosyltransferase (HMR_0816), EC 2.4.1.62
   GA2 + UDP-galactose -> GA1 + UDP  (cytosol)
   Genes: ENSG00000206285 or B3GALT4

3. Beta-Galactoside Alpha-2, 3-Sialyltransferase (HMR_0817), EC 2.4.99.4
   CMP-N-acetylneuraminate + GA1 -> CMP + GM1b  (cytosol)
   Genes: ST3GAL1 or ST3GAL4 or ST3GAL2

4. HMR 0822 (HMR_0822), EC 2.4.99.-
   CMP-N-acetylneuraminate + GM1b -> CMP + GD1c  (cytosol)
   Genes: ST8SIA5 Closed in the default model.

5. HMR 0823 (HMR_0823), EC 2.4.99.-, 2.4.99.7
   CMP-N-acetylneuraminate + GM1b -> CMP + GD1a  (cytosol)
   Genes: ST6GALNAC5 or ST6GALNAC4 or ST6GALNAC6 or ST6GALNAC3

6. HMR_0838, EC 3.2.1.18
   GD1a + H2O -> GM1 + N-acetylneuraminate  (cytosol)
   Genes: NEU2 or NEU3 or NEU4 or NEU1 or ENSG00000227129 or ENSG00000234846

7. Beta-Galactosidase (HMR_0830), EC 3.2.1.23
   GM1 + H2O -> galactose + GM2  (cytosol)
   Genes: LCT or GLB1L or GLB1

8. Beta-N-Acetylhexosaminidase (HMR_0828), EC 3.2.1.52
   GM2 + H2O -> GM3 + N-acetylgalactosamine  (cytosol)
   Genes: HEXB or HEXD or HEXA

9. Exo-Alpha-Sialidase (HMR_0825), EC 3.2.1.18
   GM3 + H2O -> LacCer pool + N-acetylneuraminate  (cytosol)
   Genes: NEU2 or NEU3 or NEU4 or NEU1 or ENSG00000227129 or ENSG00000234846

10. Lactosylceramide Alpha-2, 3-Sialyltransferase (HMR_0824), EC 2.4.99.9
   CMP-N-acetylneuraminate + LacCer pool -> CMP + GM3  (cytosol)
   Genes: ST3GAL5

11. (N-Acetylneuraminyl)-Galactosylglucosylceramide N-Acetylgalactosaminyltransferase (HMR_0827), EC 2.4.1.92
   GM3 + UDP-N-acetyl-D-galactosamine -> GM2 + UDP  (cytosol)
   Genes: B4GALNT1

12. Ganglioside Galactosyltransferase (HMR_0829), EC 2.4.1.62
   GM2 + UDP-galactose -> GM1 + UDP  (cytosol)
   Genes: ENSG00000206285 or B3GALT4 Closed in the default model.

13. Beta-Galactoside Alpha-2, 3-Sialyltransferase (HMR_0837), EC 2.4.99.4
   CMP-N-acetylneuraminate + GM1 -> CMP + GD1a  (cytosol)
   Genes: ST3GAL1 or ST3GAL4 or ST3GAL2

14. HMR 0839 (HMR_0839), EC 2.4.99.-
   CMP-N-acetylneuraminate + GD1a -> CMP + GT1a  (cytosol)
   Genes: ST8SIA5 Closed in the default model.

15. Alpha-N-Acetylneuraminate Alpha-2, 8-Sialyltransferase (HMR_0854), EC 2.4.99.8
   CMP-N-acetylneuraminate + GT1a -> CMP + GQ1b  (cytosol)
   Genes: ST8SIA1 Closed in the default model.

16. Exo-Alpha-Sialidase (HMR_0847), EC 3.2.1.18
   GQ1b + H2O -> GT1b + N-acetylneuraminate  (cytosol)
   Genes: NEU2 or NEU3 or NEU4 or NEU1 or ENSG00000227129 or ENSG00000234846

17. HMR_0845, EC 3.2.1.18
   GT1b + H2O -> GD1b + N-acetylneuraminate  (cytosol)
   Genes: NEU2 or NEU3 or NEU4 or NEU1 or ENSG00000227129 or ENSG00000234846

18. Beta-Galactoside Alpha-2, 3-Sialyltransferase (HMR_0844), EC 2.4.99.4
   CMP-N-acetylneuraminate + GD1b -> CMP + GT1b  (cytosol)
   Genes: ST3GAL1 or ST3GAL4 or ST3GAL2

19. HMR 0846 (HMR_0846), EC 2.4.99.-
   CMP-N-acetylneuraminate + GT1b -> CMP + GQ1b  (cytosol)
   Genes: ST8SIA5 Closed in the default model.

20. HMR 0848 (HMR_0848), EC 2.4.99.-
   CMP-N-acetylneuraminate + GT1b -> CMP + GQ1balpha  (cytosol)
   Genes: ST6GALNAC6

21. HMR_0840, EC 2.4.99.-
   CMP-N-acetylneuraminate + GD1a -> CMP + GT1aalpha  (cytosol)
   Genes: ST6GALNAC6 Closed in the default model.

22. Alpha-N-Acetylneuraminate Alpha-2, 8-Sialyltransferase (HMR_0853), EC 2.4.99.8
   CMP-N-acetylneuraminate + GD1a -> CMP + GT1b  (cytosol)
   Genes: ST8SIA1 Closed in the default model.

23. Alpha-N-Acetylneuraminate Alpha-2, 8-Sialyltransferase (HMR_0852), EC 2.4.99.8
   CMP-N-acetylneuraminate + GM1 -> CMP + GD1b  (cytosol)
   Genes: ST8SIA1 Closed in the default model.

24. HMR_0850, EC 3.2.1.18
   GM2 + H2O -> GA2 + N-acetylneuraminate  (cytosol)
   Genes: NEU2 or NEU3 or NEU4 or NEU1 or ENSG00000227129 or ENSG00000234846

25. Beta-N-Acetylhexosaminidase (HMR_0821), EC 3.2.1.52
   GA2 + H2O -> LacCer pool + N-acetylgalactosamine  (cytosol)
   Genes: HEXB or HEXD or HEXA

26. HMR_0928, EC 2.8.2.11
   LacCer pool + PAPS -> lactosylceramide sulfate + PAP  (cytosol)
   Genes: GAL3ST1 Closed in the default model.

27. Lactosylceramide Alpha-2, 3-Sialyltransferase (HMR_0849), EC 2.4.99.9
   CMP-N-acetylneuraminate + GA2 -> CMP + GM2  (cytosol)
   Genes: ST6GALNAC2 or ST3GAL5

28. Alpha-N-Acetylneuraminate Alpha-2, 8-Sialyltransferase (HMR_0851), EC 2.4.99.8
   CMP-N-acetylneuraminate + GM2 -> CMP + GD2  (cytosol)
   Genes: ST8SIA1 Closed in the default model.

29. Ganglioside Galactosyltransferase (HMR_0843), EC 2.4.1.62
   GD2 + UDP-galactose -> GD1b + UDP  (cytosol)
   Genes: ENSG00000206285 or B3GALT4 Closed in the default model.

30. Alpha-N-Acetylneuraminate Alpha-2, 8-Sialyltransferase (HMR_0841), EC 2.4.99.8
   CMP-N-acetylneuraminate + GM3 -> CMP + GD3  (cytosol)
   Genes: ST8SIA1

31. (N-Acetylneuraminyl)-Galactosylglucosylceramide N-Acetylgalactosaminyltransferase (HMR_0842), EC 2.4.1.92
   GD3 + UDP-N-acetyl-D-galactosamine -> GD2 + UDP  (cytosol)
   Genes: B4GALNT1

32. Alpha-N-Acetylneuraminate Alpha-2, 8-Sialyltransferase (HMR_0855), EC 2.4.99.8, 2.4.99.-
   CMP-N-acetylneuraminate + GD3 -> CMP + GT3  (cytosol)
   Genes: ST8SIA5 or ST8SIA1

33. HMR_0856, EC 2.4.1.92
   GT3 + UDP-N-acetyl-D-galactosamine -> GT2 + UDP  (cytosol)
   Genes: B4GALNT1

34. HMR_0857, EC 2.4.1.62
   GT2 + UDP-galactose -> GT1c + UDP  (cytosol)
   Genes: ENSG00000206285 or B3GALT4 Closed in the default model.

35. HMR_0858
   CMP-N-acetylneuraminate + GT1c -> CMP + GQ1c  (cytosol)

36. Beta-Galactosidase (HMR_0819), EC 3.2.1.23
   GA1 + H2O -> GA2 + galactose  (cytosol)
   Genes: LCT or GLB1L or GLB1

37. Lactosylceramide Alpha-2, 3-Sialyltransferase (HMR_0820), EC 2.4.99.9
   CMP-N-acetylneuraminate + GA1 -> CMP + GM1  (cytosol)
   Genes: ST3GAL5

Genes: B4GALNT1, ENSG00000206285, B3GALT4, ST3GAL1, ST3GAL4, ST3GAL2, LCT, GLB1L, GLB1, ST3GAL5, HEXB, HEXD, HEXA, ST8SIA5, ST6GALNAC5, ST6GALNAC4, ST6GALNAC6, ST6GALNAC3, NEU2, NEU3, NEU4, NEU1, ENSG00000227129, ENSG00000234846, ST8SIA1, ST6GALNAC2, GAL3ST1